# Tryptophan metabolism - Synechococcus sp. KORDI-100
KEGG pathway synk00380
Organism: Synechococcus sp. KORDI-100 (Prokaryotes > Bacteria > Cyanobacteriota > Synechococcus)
Genes are placed on KEGG's reference pathway by orthology. The organism may not use every step.
Class: Metabolism > Amino acid metabolism

Reactions:
* 3-Hydroxyanthranilate => Cinnavalininate. 2 3-Hydroxyanthranilate + 4 Oxygen <=> Cinnavalininate + 2 Superoxide + 2 Hydrogen peroxide + 2 H+ (R02670, EC 1.11.1.21). Catalysed by catalase-peroxidase: KR100_07240.
* Indole-3-acetaldehyde => Indole-3-acetate. Indole-3-acetaldehyde + NAD+ + H2O <=> Indole-3-acetate + NADH + H+ (R02678, EC 1.2.1.3). Catalysed by aldehyde dehydrogenase (NAD+): KR100_03955.
* 3-Indoleacetonitrile => Indole-3-acetate. 3-Indoleacetonitrile + 2 H2O <=> Indole-3-acetate + Ammonia (R03093, EC 3.5.5.1). Catalysed by nitrilase: KR100_10485.
* 2-Oxoadipate => Glutaryl-CoA. 2-Oxoadipate + CoA + NAD+ <=> Glutaryl-CoA + CO2 + NADH + H+ (R01933, EC 1.2.1.-). Catalysed by dihydrolipoyl dehydrogenase: KR100_11735.
* 5-Hydroxyindoleacetaldehyde => 5-Hydroxyindoleacetate. 5-Hydroxyindoleacetaldehyde + NAD+ + H2O <=> 5-Hydroxyindoleacetate + H+ + NADH (R04903, EC 1.2.1.3). Catalysed by aldehyde dehydrogenase (NAD+): KR100_03955.

Compounds on the reference map, across all species:
Acetyl-CoA; L-Tryptophan; Anthranilate; 2-Oxoadipate; L-Kynurenine; Indolepyruvate; Acetoacetyl-CoA; Tryptamine; Indole; Glutaryl-CoA; 3-Hydroxyanthranilate; Indole-3-acetaldehyde; 5-Hydroxy-L-tryptophan; Serotonin; Crotonoyl-CoA; Indole-3-acetate; Indole-3-ethanol; N-Acetylserotonin; 7,8-Dihydroxykynurenate; (S)-3-Hydroxybutanoyl-CoA; 7,8-Dihydro-7,8-dihydroxykynurenate; 4-(2-Aminophenyl)-2,4-dioxobutanoate; Melatonin; 4-Hydroxy-2-quinolinecarboxylic acid; 2-Aminophenol; 2-Aminophenoxazin-3-one; N-Acetylisatin; 2-Aminomuconate; N-Acetylindoxyl; Xanthurenic acid; (Indol-3-yl)acetamide; L-Formylkynurenine; 2,3-Dihydroxyindole; Indole-3-acetaldehyde oxime; 3-Indoleacetonitrile; 3-Hydroxy-L-kynurenine; (Indol-3-yl)glycolaldehyde; gamma-Oxalocrotonate; 2-Formylaminobenzaldehyde; Quinolinate; 2-Aminomuconate semialdehyde; 2-Amino-3-carboxymuconate semialdehyde; 5-Hydroxyindoleacetaldehyde; 5-Hydroxyindoleacetate; 3-Hydroxykynurenamine; 4,8-Dihydroxyquinoline; 5-Hydroxykynurenamine; 4,6-Dihydroxyquinoline; Cinnavalininate; 5-(3'-Carboxy-3'-oxopropenyl)-4,6-dihydroxypicolinate; Formyl-N-acetyl-5-methoxykynurenamine; 6-Hydroxymelatonin; 3-Methylindolepyruvate; 4-(2-Amino-3-hydroxyphenyl)-2,4-dioxobutanoate; 5-Hydroxyindolepyruvate; Formyl-5-hydroxykynurenamine; 5-Hydroxy-N-formylkynurenine; 5-Hydroxykynurenine; 4-(2-Amino-5-hydroxyphenyl)-2,4-dioxobutanoate; Formylanthranilate; 5-(2'-Formylethyl)-4,6-dihydroxypicolinate; 5-(2'-Carboxyethyl)-4,6-dihydroxypicolinate; 5-(3'-Carboxy-3'-oxopropyl)-4,6-dihydroxypicolinate; Indoxyl; 5-Methoxytryptamine; 5-Methoxyindoleacetate; 6-Hydroxykynurenate; 8-Methoxykynurenate; 3-Methoxyanthranilate; 5-Hydroxyindoleacetylglycine; 3-Methyldioxyindole; 2-Formaminobenzoylacetate; Glucobrassicin; N-Methylserotonin; N-Methyltryptamine; Skatole; Picolinic acid; Indolylmethylthiohydroximate; Indolylmethyl-desulfoglucosinolate; S-(Indolylmethylthiohydroximoyl)-L-cysteine; N-Hydroxyl-tryptamine; (R)-(Indol-3-yl)lactate; 2-Oxoindole-3-acetate; Didemethylasterriquinone D

Related pathways:
* Glycolysis / Gluconeogenesis; Phenylalanine, tyrosine and tryptophan biosynthesis; Aminobenzoate degradation; Nicotinate and nicotinamide metabolism
